Reactions with no subsystem in an organism or community that the file does not name (part 13 of 453)
Subsystem of ATLASmodel_new (apachecolab/GEM-Generation-Pipeline), a genome-scale metabolic model of an organism or community that the file does not name. It holds 133845 reactions.

2791. R16681
   NADH|DPNH|Reducednicotinamide adenine dinucleotide| + Oxygen + H+ + Retinoate <=> H2O + NAD+|NAD|Nicotinamideadenine dinucleotide|DPN|Diphosphopyridinenucleotide|Nadide| + all-trans-4-Hydroxyretinoic acid

2792. R20427
   Oxygen + 2 H+ + Retinoate <=> H2O + all-trans-4-Hydroxyretinoic acid

2793. R22016
   NADH|DPNH|Reducednicotinamide adenine dinucleotide| + H+ + all-trans-4-Hydroxyretinoic acid <=> H2O + NAD+|NAD|Nicotinamideadenine dinucleotide|DPN|Diphosphopyridinenucleotide|Nadide| + Retinoate

2794. R123
   NADH|DPNH|Reducednicotinamide adenine dinucleotide| + H+ + 2-n-Propyl-4-oxopentanoic acid <=> NAD+|NAD|Nicotinamideadenine dinucleotide|DPN|Diphosphopyridinenucleotide|Nadide| + 4-Hydroxyvalproic acid

2795. R896
   NADPH + H+ + 2-n-Propyl-4-oxopentanoic acid <=> NADP+|NADP|Nicotinamideadenine dinucleotide phosphate|beta-Nicotinamideadenine dinucleotide phosphate|TPN|Triphosphopyridinenucleotide| + 4-Hydroxyvalproic acid

2796. R10429
   Hydrogen peroxide|H2O2|Oxydol| + 4-Hydroxyvalproic acid <=> 2 H2O + 2-n-Propyl-4-oxopentanoic acid

2797. R11477
   NADH|DPNH|Reducednicotinamide adenine dinucleotide| + Oxygen + H+ + 2-n-Propyl-4-oxopentanoic acid <=> H2O + NAD+|NAD|Nicotinamideadenine dinucleotide|DPN|Diphosphopyridinenucleotide|Nadide| + Methylglyoxal + Pentanoate

2798. R124
   NADH|DPNH|Reducednicotinamide adenine dinucleotide| + H+ + 3-Oxovalproic acid <=> NAD+|NAD|Nicotinamideadenine dinucleotide|DPN|Diphosphopyridinenucleotide|Nadide| + 3-Hydroxyvalproic acid

2799. R897
   NADPH + H+ + 3-Oxovalproic acid <=> NADP+|NADP|Nicotinamideadenine dinucleotide phosphate|beta-Nicotinamideadenine dinucleotide phosphate|TPN|Triphosphopyridinenucleotide| + 3-Hydroxyvalproic acid

2800. R10430
   Hydrogen peroxide|H2O2|Oxydol| + 3-Hydroxyvalproic acid <=> 2 H2O + 3-Oxovalproic acid

2801. R11476
   NADH|DPNH|Reducednicotinamide adenine dinucleotide| + Oxygen + H+ + 3-Oxovalproic acid <=> H2O + NAD+|NAD|Nicotinamideadenine dinucleotide|DPN|Diphosphopyridinenucleotide|Nadide| + Propanal + 3-Oxopentanoic acid

2802. R1628
   3-Oxopentanoic acid <=> CO2 + Methyl ethyl ketone

2803. R6185
   NADH|DPNH|Reducednicotinamide adenine dinucleotide| + H+ + But-3-en-2-one <=> NAD+|NAD|Nicotinamideadenine dinucleotide|DPN|Diphosphopyridinenucleotide|Nadide| + Methyl ethyl ketone

2804. R6691
   NADPH + H+ + But-3-en-2-one <=> NADP+|NADP|Nicotinamideadenine dinucleotide phosphate|beta-Nicotinamideadenine dinucleotide phosphate|TPN|Triphosphopyridinenucleotide| + Methyl ethyl ketone

2805. R7007
   H2O + NAD+|NAD|Nicotinamideadenine dinucleotide|DPN|Diphosphopyridinenucleotide|Nadide| + Butylamine <=> NADH|DPNH|Reducednicotinamide adenine dinucleotide| + Ammonia + H+ + Methyl ethyl ketone

2806. R7567
   H2O + NADP+|NADP|Nicotinamideadenine dinucleotide phosphate|beta-Nicotinamideadenine dinucleotide phosphate|TPN|Triphosphopyridinenucleotide| + Butylamine <=> NADPH + Ammonia + H+ + Methyl ethyl ketone

2807. R7868
   NADP+|NADP|Nicotinamideadenine dinucleotide phosphate|beta-Nicotinamideadenine dinucleotide phosphate|TPN|Triphosphopyridinenucleotide| + 1-Butanol <=> NADPH + H+ + Methyl ethyl ketone

2808. R8479
   H2O + Oxygen + Butylamine <=> Ammonia + Hydrogen peroxide|H2O2|Oxydol| + Methyl ethyl ketone

2809. R14761
   H2O + NADP+|NADP|Nicotinamideadenine dinucleotide phosphate|beta-Nicotinamideadenine dinucleotide phosphate|TPN|Triphosphopyridinenucleotide| + Acetoin <=> NADPH + Oxygen + H+ + Methyl ethyl ketone

2810. R16585
   NADH|DPNH|Reducednicotinamide adenine dinucleotide| + Oxygen + H+ + Methyl ethyl ketone <=> H2O + NAD+|NAD|Nicotinamideadenine dinucleotide|DPN|Diphosphopyridinenucleotide|Nadide| + Acetoin

2811. R125
   NADH|DPNH|Reducednicotinamide adenine dinucleotide| + H+ + PM-Toxin A <=> NAD+|NAD|Nicotinamideadenine dinucleotide|DPN|Diphosphopyridinenucleotide|Nadide| + PM-toxin B

2812. R899
   NADPH + H+ + PM-Toxin A <=> NADP+|NADP|Nicotinamideadenine dinucleotide phosphate|beta-Nicotinamideadenine dinucleotide phosphate|TPN|Triphosphopyridinenucleotide| + PM-toxin B

2813. R10431
   Hydrogen peroxide|H2O2|Oxydol| + PM-toxin B <=> 2 H2O + PM-Toxin A

2814. R796
   NADPH + H+ + 4'-Hydroxyacetophenone <=> NADP+|NADP|Nicotinamideadenine dinucleotide phosphate|beta-Nicotinamideadenine dinucleotide phosphate|TPN|Triphosphopyridinenucleotide| + 1-(4'-Hydroxyphenyl)ethanol

2815. R10396
   Hydrogen peroxide|H2O2|Oxydol| + 1-(4'-Hydroxyphenyl)ethanol <=> 2 H2O + 4'-Hydroxyacetophenone

2816. R7266
   H2O + NAD+|NAD|Nicotinamideadenine dinucleotide|DPN|Diphosphopyridinenucleotide|Nadide| + 1-(p-Hydroxyphenyl)ethylamine <=> NADH|DPNH|Reducednicotinamide adenine dinucleotide| + Ammonia + H+ + 4'-Hydroxyacetophenone

2817. R126
   NADH|DPNH|Reducednicotinamide adenine dinucleotide| + H+ + Plitidepsin <=> NAD+|NAD|Nicotinamideadenine dinucleotide|DPN|Diphosphopyridinenucleotide|Nadide| + Didemnin B

2818. R900
   NADPH + H+ + Plitidepsin <=> NADP+|NADP|Nicotinamideadenine dinucleotide phosphate|beta-Nicotinamideadenine dinucleotide phosphate|TPN|Triphosphopyridinenucleotide| + Didemnin B

2819. R10432
   Hydrogen peroxide|H2O2|Oxydol| + Didemnin B <=> 2 H2O + Plitidepsin

2820. R800
   NADPH + H+ + 1-Naphthaldehyde <=> NADP+|NADP|Nicotinamideadenine dinucleotide phosphate|beta-Nicotinamideadenine dinucleotide phosphate|TPN|Triphosphopyridinenucleotide| + 1-Hydroxymethylnaphthalene

2821. R10399
   Hydrogen peroxide|H2O2|Oxydol| + 1-Hydroxymethylnaphthalene <=> 2 H2O + 1-Naphthaldehyde

2822. R1986
   H2O + NADP+|NADP|Nicotinamideadenine dinucleotide phosphate|beta-Nicotinamideadenine dinucleotide phosphate|TPN|Triphosphopyridinenucleotide| + 1-Naphthaldehyde <=> NADPH + H+ + 1-Naphthoic acid

2823. R5677
   H2O + Oxygen + 1-Naphthaldehyde <=> Hydrogen peroxide|H2O2|Oxydol| + 1-Naphthoic acid

2824. R13531
   NADPH + Oxygen + H+ + 1-Naphthaldehyde <=> H2O + NADP+|NADP|Nicotinamideadenine dinucleotide phosphate|beta-Nicotinamideadenine dinucleotide phosphate|TPN|Triphosphopyridinenucleotide| + 1-Naphthoic acid

2825. R15716
   NADH|DPNH|Reducednicotinamide adenine dinucleotide| + Oxygen + H+ + 1-Naphthaldehyde <=> H2O + NAD+|NAD|Nicotinamideadenine dinucleotide|DPN|Diphosphopyridinenucleotide|Nadide| + 1-Naphthoic acid

2826. R22891
   S-Adenosyl-L-methionine|S-Adenosylmethionine|AdoMet|SAM| + 1-Naphthoic acid <=> S-Adenosyl-L-homocysteine|S-Adenosylhomocysteine| + H+ + 5-Methyl-1-naphthoate

2827. R13989
   NADPH + Oxygen + H+ + 5-Methyl-1-naphthoate <=> H2O + NADP+|NADP|Nicotinamideadenine dinucleotide phosphate|beta-Nicotinamideadenine dinucleotide phosphate|TPN|Triphosphopyridinenucleotide| + 2-Hydroxy-5-methyl-1-naphthoate

2828. R13998
   NADPH + Oxygen + H+ + 2-Hydroxy-5-methyl-1-naphthoate <=> H2O + NADP+|NADP|Nicotinamideadenine dinucleotide phosphate|beta-Nicotinamideadenine dinucleotide phosphate|TPN|Triphosphopyridinenucleotide| + 2,7-Dihydroxy-5-methyl-1-naphthoate

2829. R16230
   NADH|DPNH|Reducednicotinamide adenine dinucleotide| + Oxygen + H+ + 2-Hydroxy-5-methyl-1-naphthoate <=> H2O + NAD+|NAD|Nicotinamideadenine dinucleotide|DPN|Diphosphopyridinenucleotide|Nadide| + 2,7-Dihydroxy-5-methyl-1-naphthoate

2830. R18928
   2 NADPH + Oxygen + H+ + 2-Hydroxy-7-methoxy-5-methyl-1-naphthoate <=> H2O + 2 NADP+|NADP|Nicotinamideadenine dinucleotide phosphate|beta-Nicotinamideadenine dinucleotide phosphate|TPN|Triphosphopyridinenucleotide| + Methanol + 2,7-Dihydroxy-5-methyl-1-naphthoate

2831. R17965
   2 NADPH + Oxygen + H+ + Apigenin 7,4'-dimethyl ether <=> H2O + 2 NADP+|NADP|Nicotinamideadenine dinucleotide phosphate|beta-Nicotinamideadenine dinucleotide phosphate|TPN|Triphosphopyridinenucleotide| + Methanol + Genkwanin

2832. R17967
   2 NADPH + Oxygen + H+ + Axillarin <=> H2O + 2 NADP+|NADP|Nicotinamideadenine dinucleotide phosphate|beta-Nicotinamideadenine dinucleotide phosphate|TPN|Triphosphopyridinenucleotide| + Methanol + Patuletin

2833. R17968
   2 NADPH + Oxygen + H+ + Azaleatin <=> H2O + 2 NADP+|NADP|Nicotinamideadenine dinucleotide phosphate|beta-Nicotinamideadenine dinucleotide phosphate|TPN|Triphosphopyridinenucleotide| + Methanol + Quercetin

2834. R17970
   2 NADPH + Oxygen + H+ + 5,7-Dimethoxyflavone <=> H2O + 2 NADP+|NADP|Nicotinamideadenine dinucleotide phosphate|beta-Nicotinamideadenine dinucleotide phosphate|TPN|Triphosphopyridinenucleotide| + Methanol + Tectochrysin

2835. R17971
   2 NADPH + Oxygen + H+ + Chrysosplenetin <=> H2O + 2 NADP+|NADP|Nicotinamideadenine dinucleotide phosphate|beta-Nicotinamideadenine dinucleotide phosphate|TPN|Triphosphopyridinenucleotide| + Methanol + Chrysosplenol C

2836. R17972
   2 NADPH + Oxygen + H+ + Chrysosplenetin <=> H2O + 2 NADP+|NADP|Nicotinamideadenine dinucleotide phosphate|beta-Nicotinamideadenine dinucleotide phosphate|TPN|Triphosphopyridinenucleotide| + Methanol + Chrysosplenol D

2837. R17973
   2 NADPH + Oxygen + H+ + Chrysosplenol C <=> H2O + 2 NADP+|NADP|Nicotinamideadenine dinucleotide phosphate|beta-Nicotinamideadenine dinucleotide phosphate|TPN|Triphosphopyridinenucleotide| + Methanol + Tomentin

2838. R17974
   2 NADPH + Oxygen + H+ + Cirsilineol <=> H2O + 2 NADP+|NADP|Nicotinamideadenine dinucleotide phosphate|beta-Nicotinamideadenine dinucleotide phosphate|TPN|Triphosphopyridinenucleotide| + Methanol + Cirsiliol

2839. R17975
   2 NADPH + Oxygen + H+ + Cirsiliol <=> H2O + 2 NADP+|NADP|Nicotinamideadenine dinucleotide phosphate|beta-Nicotinamideadenine dinucleotide phosphate|TPN|Triphosphopyridinenucleotide| + Methanol + Pedalitin

2840. R17976
   2 NADPH + Oxygen + H+ + Diosmetin <=> H2O + 2 NADP+|NADP|Nicotinamideadenine dinucleotide phosphate|beta-Nicotinamideadenine dinucleotide phosphate|TPN|Triphosphopyridinenucleotide| + Methanol + Luteolin

2841. R5806
   NADH|DPNH|Reducednicotinamide adenine dinucleotide| + H+ + Luteolin <=> NAD+|NAD|Nicotinamideadenine dinucleotide|DPN|Diphosphopyridinenucleotide|Nadide| + Eriodictyol

2842. R127
   NADH|DPNH|Reducednicotinamide adenine dinucleotide| + H+ + 3D-3,5/4-Trihydroxycyclohexane-1,2-dione <=> NAD+|NAD|Nicotinamideadenine dinucleotide|DPN|Diphosphopyridinenucleotide|Nadide| + 2-Deoxy-scyllo-inosose

2843. R612
   NADH|DPNH|Reducednicotinamide adenine dinucleotide| + H+ + 2-Deoxy-scyllo-inosose <=> NAD+|NAD|Nicotinamideadenine dinucleotide|DPN|Diphosphopyridinenucleotide|Nadide| + (+)-Quercitol

2844. R128
   NADH|DPNH|Reducednicotinamide adenine dinucleotide| + H+ + (6E)-8-Oxogeraniol <=> NAD+|NAD|Nicotinamideadenine dinucleotide|DPN|Diphosphopyridinenucleotide|Nadide| + (6E)-8-Hydroxygeraniol

2845. R129
   NADH|DPNH|Reducednicotinamide adenine dinucleotide| + H+ + (6E)-8-Hydroxygeranial <=> NAD+|NAD|Nicotinamideadenine dinucleotide|DPN|Diphosphopyridinenucleotide|Nadide| + (6E)-8-Hydroxygeraniol

2846. R10441
   Hydrogen peroxide|H2O2|Oxydol| + (6E)-8-Hydroxygeraniol <=> 2 H2O + (6E)-8-Oxogeraniol

2847. R195
   NADH|DPNH|Reducednicotinamide adenine dinucleotide| + H+ + (6E)-8-Oxogeranial <=> NAD+|NAD|Nicotinamideadenine dinucleotide|DPN|Diphosphopyridinenucleotide|Nadide| + (6E)-8-Oxogeraniol

2848. R10474
   Hydrogen peroxide|H2O2|Oxydol| + (6E)-8-Oxogeraniol <=> 2 H2O + (6E)-8-Oxogeranial

2849. R194
   NADH|DPNH|Reducednicotinamide adenine dinucleotide| + H+ + (6E)-8-Oxogeranial <=> NAD+|NAD|Nicotinamideadenine dinucleotide|DPN|Diphosphopyridinenucleotide|Nadide| + (6E)-8-Hydroxygeranial

2850. R10442
   Hydrogen peroxide|H2O2|Oxydol| + (6E)-8-Hydroxygeraniol <=> 2 H2O + (6E)-8-Hydroxygeranial

2851. R10473
   Hydrogen peroxide|H2O2|Oxydol| + (6E)-8-Hydroxygeranial <=> 2 H2O + (6E)-8-Oxogeranial

2852. R6055
   NADH|DPNH|Reducednicotinamide adenine dinucleotide| + H+ + (2E,4E,6E)-2,6-Dimethylocta-2,4,6-trienedial <=> NAD+|NAD|Nicotinamideadenine dinucleotide|DPN|Diphosphopyridinenucleotide|Nadide| + (6E)-8-Oxogeranial

2853. R6530
   NADPH + H+ + (2E,4E,6E)-2,6-Dimethylocta-2,4,6-trienedial <=> NADP+|NADP|Nicotinamideadenine dinucleotide phosphate|beta-Nicotinamideadenine dinucleotide phosphate|TPN|Triphosphopyridinenucleotide| + (6E)-8-Oxogeranial

2854. R9530
   Oxygen + (6E)-8-Oxogeranial <=> Hydrogen peroxide|H2O2|Oxydol| + (2E,4E,6E)-2,6-Dimethylocta-2,4,6-trienedial

2855. R11043
   Oxygen + (3R)-11-cis-3-Hydroxyretinal <=> (2E,4E,6E)-2,6-Dimethylocta-2,4,6-trienedial + (3S)-3-Hydroxycyclocitral

2856. R11055
   Oxygen + all-trans-8'-Apo-beta-carotenal <=> Retinal + (2E,4E,6E)-2,6-Dimethylocta-2,4,6-trienedial

2857. R11058
   Oxygen + (2E,4E,6E)-2,6-Dimethylocta-2,4,6-trienedial <=> 2-Methyl-6-oxohepta-2,4-dienal + Glyoxal

2858. R6849
   NADH|DPNH|Reducednicotinamide adenine dinucleotide| + Ammonia + H+ + Glyoxal <=> H2O + NAD+|NAD|Nicotinamideadenine dinucleotide|DPN|Diphosphopyridinenucleotide|Nadide| + Aminoacetaldehyde

2859. R130
   NADH|DPNH|Reducednicotinamide adenine dinucleotide| + H+ + 4-Hydroxybenzaldehyde <=> NAD+|NAD|Nicotinamideadenine dinucleotide|DPN|Diphosphopyridinenucleotide|Nadide| + p-Hydroxybenzyl alcohol

2860. R907
   NADPH + H+ + 4-Hydroxybenzaldehyde <=> NADP+|NADP|Nicotinamideadenine dinucleotide phosphate|beta-Nicotinamideadenine dinucleotide phosphate|TPN|Triphosphopyridinenucleotide| + p-Hydroxybenzyl alcohol

2861. R10437
   Hydrogen peroxide|H2O2|Oxydol| + p-Hydroxybenzyl alcohol <=> 2 H2O + 4-Hydroxybenzaldehyde

2862. R2207
   NADH|DPNH|Reducednicotinamide adenine dinucleotide| + H+ + Agnuside <=> NAD+|NAD|Nicotinamideadenine dinucleotide|DPN|Diphosphopyridinenucleotide|Nadide| + 4-Hydroxybenzaldehyde + Aucubin

2863. R131
   NADH|DPNH|Reducednicotinamide adenine dinucleotide| + H+ + Friedelin <=> NAD+|NAD|Nicotinamideadenine dinucleotide|DPN|Diphosphopyridinenucleotide|Nadide| + epi-Friedelanol

2864. R902
   NADPH + H+ + Friedelin <=> NADP+|NADP|Nicotinamideadenine dinucleotide phosphate|beta-Nicotinamideadenine dinucleotide phosphate|TPN|Triphosphopyridinenucleotide| + epi-Friedelanol

2865. R806
   NADPH + H+ + Testosterone <=> NADP+|NADP|Nicotinamideadenine dinucleotide phosphate|beta-Nicotinamideadenine dinucleotide phosphate|TPN|Triphosphopyridinenucleotide| + 4-Androstenediol

2866. R673
   NADH|DPNH|Reducednicotinamide adenine dinucleotide| + H+ + Testosterone <=> NAD+|NAD|Nicotinamideadenine dinucleotide|DPN|Diphosphopyridinenucleotide|Nadide| + 4-Androstenediol

2867. R9708
   Oxygen + 17beta-Hydroxysteroid <=> Hydrogen peroxide|H2O2|Oxydol| + 4-Androstenediol

2868. R133479
   Androstenediol <=> 4-Androstenediol

2869. R5516
   H2O + Oxygen + 3,4-Didehydroadipyl-CoA semialdehyde <=> Hydrogen peroxide|H2O2|Oxydol| + 3,4-Didehydroadipyl-CoA

2870. R1885
   H2O + NAD+|NAD|Nicotinamideadenine dinucleotide|DPN|Diphosphopyridinenucleotide|Nadide| + 3,4-Didehydroadipyl-CoA semialdehyde <=> NADH|DPNH|Reducednicotinamide adenine dinucleotide| + H+ + 3,4-Didehydroadipyl-CoA

2871. R2017
   H2O + NADP+|NADP|Nicotinamideadenine dinucleotide phosphate|beta-Nicotinamideadenine dinucleotide phosphate|TPN|Triphosphopyridinenucleotide| + 3,4-Didehydroadipyl-CoA semialdehyde <=> NADPH + H+ + 3,4-Didehydroadipyl-CoA

2872. R9386
   Oxygen + Adipyl-CoA <=> Hydrogen peroxide|H2O2|Oxydol| + 3,4-Didehydroadipyl-CoA

2873. R11052
   Oxygen + 3,4-Didehydroadipyl-CoA <=> 3-Oxopropanoate + 3-Oxopropionyl-CoA

2874. R2351
   NADH|DPNH|Reducednicotinamide adenine dinucleotide| + H+ + Malonyldaidzin <=> NAD+|NAD|Nicotinamideadenine dinucleotide|DPN|Diphosphopyridinenucleotide|Nadide| + 3-Oxopropanoate + Daidzin

2875. R2352
   NADH|DPNH|Reducednicotinamide adenine dinucleotide| + H+ + Malonylgenistin <=> NAD+|NAD|Nicotinamideadenine dinucleotide|DPN|Diphosphopyridinenucleotide|Nadide| + 3-Oxopropanoate + Genistein 7-O-beta-D-glucoside

2876. R2353
   NADH|DPNH|Reducednicotinamide adenine dinucleotide| + H+ + Malonylglycitin <=> NAD+|NAD|Nicotinamideadenine dinucleotide|DPN|Diphosphopyridinenucleotide|Nadide| + 3-Oxopropanoate + Glycitin

2877. R2624
   NADPH + H+ + Malonylglycitin <=> NADP+|NADP|Nicotinamideadenine dinucleotide phosphate|beta-Nicotinamideadenine dinucleotide phosphate|TPN|Triphosphopyridinenucleotide| + 3-Oxopropanoate + Glycitin

2878. R13712
   NADPH + Oxygen + H+ + Glycitin <=> H2O + NADP+|NADP|Nicotinamideadenine dinucleotide phosphate|beta-Nicotinamideadenine dinucleotide phosphate|TPN|Triphosphopyridinenucleotide| + Tectoridin

2879. R808
   NADPH + H+ + Adrenosterone <=> NADP+|NADP|Nicotinamideadenine dinucleotide phosphate|beta-Nicotinamideadenine dinucleotide phosphate|TPN|Triphosphopyridinenucleotide| + 11-Keto-testosterone

2880. R2327
   NADH|DPNH|Reducednicotinamide adenine dinucleotide| + H+ + 17beta-Hydroxyandrost-4-ene-3,11-dione propionate <=> NAD+|NAD|Nicotinamideadenine dinucleotide|DPN|Diphosphopyridinenucleotide|Nadide| + Propanal + 11-Keto-testosterone

2881. R2626
   NADPH + H+ + 17beta-Hydroxyandrost-4-ene-3,11-dione propionate <=> NADP+|NADP|Nicotinamideadenine dinucleotide phosphate|beta-Nicotinamideadenine dinucleotide phosphate|TPN|Triphosphopyridinenucleotide| + Propanal + 11-Keto-testosterone

2882. R11354
   NADH|DPNH|Reducednicotinamide adenine dinucleotide| + Oxygen + H+ + 17beta-Hydroxy-17-methylandrost-4-ene-3,11-dione <=> H2O + NAD+|NAD|Nicotinamideadenine dinucleotide|DPN|Diphosphopyridinenucleotide|Nadide| + Formaldehyde + 11-Keto-testosterone

2883. R18482
   2 NADPH + Oxygen + H+ + 17beta-Hydroxyandrost-4-ene-3,11-dione propionate <=> H2O + 2 NADP+|NADP|Nicotinamideadenine dinucleotide phosphate|beta-Nicotinamideadenine dinucleotide phosphate|TPN|Triphosphopyridinenucleotide| + Propanoate + 11-Keto-testosterone

2884. R22919
   S-Adenosyl-L-methionine|S-Adenosylmethionine|AdoMet|SAM| + 11-Keto-testosterone <=> S-Adenosyl-L-homocysteine|S-Adenosylhomocysteine| + H+ + 17beta-Hydroxy-17-methylandrost-4-ene-3,11-dione

2885. R6463
   NADPH + H+ + 17beta-Hydroxy-17-methylandrost-4-ene-3,11-dione <=> NADP+|NADP|Nicotinamideadenine dinucleotide phosphate|beta-Nicotinamideadenine dinucleotide phosphate|TPN|Triphosphopyridinenucleotide| + 17beta-Hydroxy-17-methyl-5alpha-androstane-3,11-dione

2886. R9440
   Oxygen + 17beta-Hydroxy-17-methyl-5alpha-androstane-3,11-dione <=> Hydrogen peroxide|H2O2|Oxydol| + 17beta-Hydroxy-17-methylandrost-4-ene-3,11-dione

2887. R24281
   S-Adenosyl-L-methionine|S-Adenosylmethionine|AdoMet|SAM| + 11-Keto-testosterone <=> S-Adenosyl-L-homocysteine|S-Adenosylhomocysteine| + 17beta-Hydroxy-17-methylandrost-4-ene-3,11-dione

2888. R22620
   S-Adenosyl-L-methionine|S-Adenosylmethionine|AdoMet|SAM| + Norathyriol <=> S-Adenosyl-L-homocysteine|S-Adenosylhomocysteine| + H+ + Athyriol

2889. R22621
   S-Adenosyl-L-methionine|S-Adenosylmethionine|AdoMet|SAM| + Norathyriol <=> S-Adenosyl-L-homocysteine|S-Adenosylhomocysteine| + H+ + Isoathyriol

2890. R22622
   S-Adenosyl-L-methionine|S-Adenosylmethionine|AdoMet|SAM| + Norswertianin <=> S-Adenosyl-L-homocysteine|S-Adenosylhomocysteine| + H+ + Swertianin

2891. R22623
   S-Adenosyl-L-methionine|S-Adenosylmethionine|AdoMet|SAM| + Norswertianolin <=> S-Adenosyl-L-homocysteine|S-Adenosylhomocysteine| + H+ + Swertianolin

2892. R22624
   S-Adenosyl-L-methionine|S-Adenosylmethionine|AdoMet|SAM| + Swertianin <=> S-Adenosyl-L-homocysteine|S-Adenosylhomocysteine| + H+ + Gentiacaulein

2893. R22625
   S-Adenosyl-L-methionine|S-Adenosylmethionine|AdoMet|SAM| + Swertianin <=> S-Adenosyl-L-homocysteine|S-Adenosylhomocysteine| + H+ + 2-O-Methylswertianin

2894. R22626
   S-Adenosyl-L-methionine|S-Adenosylmethionine|AdoMet|SAM| + Esculetin <=> S-Adenosyl-L-homocysteine|S-Adenosylhomocysteine| + H+ + Isoscopoletin

2895. R13139
   NADPH + Oxygen + H+ + Herniarin <=> H2O + NADP+|NADP|Nicotinamideadenine dinucleotide phosphate|beta-Nicotinamideadenine dinucleotide phosphate|TPN|Triphosphopyridinenucleotide| + Isoscopoletin

2896. R15279
   NADH|DPNH|Reducednicotinamide adenine dinucleotide| + Oxygen + H+ + Herniarin <=> H2O + NAD+|NAD|Nicotinamideadenine dinucleotide|DPN|Diphosphopyridinenucleotide|Nadide| + Isoscopoletin

2897. R18739
   2 NADPH + Oxygen + H+ + Isoscopoletin <=> H2O + 2 NADP+|NADP|Nicotinamideadenine dinucleotide phosphate|beta-Nicotinamideadenine dinucleotide phosphate|TPN|Triphosphopyridinenucleotide| + Methanol + Esculetin

2898. R17978
   2 NADPH + Oxygen + H+ + Genkwanin <=> H2O + 2 NADP+|NADP|Nicotinamideadenine dinucleotide phosphate|beta-Nicotinamideadenine dinucleotide phosphate|TPN|Triphosphopyridinenucleotide| + Methanol + Apigenin

2899. R6166
   NADH|DPNH|Reducednicotinamide adenine dinucleotide| + H+ + Apigenin <=> NAD+|NAD|Nicotinamideadenine dinucleotide|DPN|Diphosphopyridinenucleotide|Nadide| + Naringenin

2900. R133
   NAD+|NAD|Nicotinamideadenine dinucleotide|DPN|Diphosphopyridinenucleotide|Nadide| + 4-Guanidino-1-butanol <=> NADH|DPNH|Reducednicotinamide adenine dinucleotide| + H+ + 4-Guanidinobutanal

2901. R904
   NADP+|NADP|Nicotinamideadenine dinucleotide phosphate|beta-Nicotinamideadenine dinucleotide phosphate|TPN|Triphosphopyridinenucleotide| + 4-Guanidino-1-butanol <=> NADPH + H+ + 4-Guanidinobutanal

2902. R2066
   H2O + NADP+|NADP|Nicotinamideadenine dinucleotide phosphate|beta-Nicotinamideadenine dinucleotide phosphate|TPN|Triphosphopyridinenucleotide| + 4-Guanidinobutanal <=> NADPH + H+ + 4-Guanidinobutanoate

2903. R3433
   Oxygen + 5-Guanidino-2-oxopentanoate + Parapyruvate <=> 2 CO2 + Citramalate + 4-Guanidinobutanoate

2904. R3398
   Oxygen + 2 Parapyruvate <=> 2 CO2 + 2 Citramalate

2905. R3399
   Oxygen + Parapyruvate + 4-Methylene-2-oxoglutarate <=> 2 CO2 + Itaconate + Citramalate

2906. R3461
   Oxygen + 2 4-Methylene-2-oxoglutarate <=> 2 CO2 + 2 Itaconate

2907. R3464
   Oxygen + 4-Methylene-2-oxoglutarate + 2-Oxopimelate <=> 2 CO2 + Itaconate + Adipate

2908. R1810
   H2O + NAD+|NAD|Nicotinamideadenine dinucleotide|DPN|Diphosphopyridinenucleotide|Nadide| + Adipate semialdehyde <=> NADH|DPNH|Reducednicotinamide adenine dinucleotide| + H+ + Adipate

2909. R134
   NADH|DPNH|Reducednicotinamide adenine dinucleotide| + H+ + Rehmaionoside C <=> NAD+|NAD|Nicotinamideadenine dinucleotide|DPN|Diphosphopyridinenucleotide|Nadide| + Rehmaionoside A

2910. R906
   NADPH + H+ + Rehmaionoside C <=> NADP+|NADP|Nicotinamideadenine dinucleotide phosphate|beta-Nicotinamideadenine dinucleotide phosphate|TPN|Triphosphopyridinenucleotide| + Rehmaionoside A

2911. R10436
   Hydrogen peroxide|H2O2|Oxydol| + Rehmaionoside A <=> 2 H2O + Rehmaionoside C

2912. R809
   NADPH + H+ + 16-Ketoestrone <=> NADP+|NADP|Nicotinamideadenine dinucleotide phosphate|beta-Nicotinamideadenine dinucleotide phosphate|TPN|Triphosphopyridinenucleotide| + 16-Ketoestradiol

2913. R13604
   NADPH + Oxygen + H+ + 3-Hydroxyestra-1,3,5(10)-trien-16-one <=> H2O + NADP+|NADP|Nicotinamideadenine dinucleotide phosphate|beta-Nicotinamideadenine dinucleotide phosphate|TPN|Triphosphopyridinenucleotide| + 16-Ketoestradiol

2914. R15829
   NADH|DPNH|Reducednicotinamide adenine dinucleotide| + Oxygen + H+ + 3-Hydroxyestra-1,3,5(10)-trien-16-one <=> H2O + NAD+|NAD|Nicotinamideadenine dinucleotide|DPN|Diphosphopyridinenucleotide|Nadide| + 16-Ketoestradiol

2915. R18506
   2 NADPH + Oxygen + H+ + 17beta-Hydroxy-3-methoxyestra-1,3,5(10)-trien-16-one <=> H2O + 2 NADP+|NADP|Nicotinamideadenine dinucleotide phosphate|beta-Nicotinamideadenine dinucleotide phosphate|TPN|Triphosphopyridinenucleotide| + Methanol + 16-Ketoestradiol

2916. R20118
   Oxygen + 2 H+ + 3-Hydroxyestra-1,3,5(10)-trien-16-one <=> H2O + 16-Ketoestradiol

2917. R21857
   NADH|DPNH|Reducednicotinamide adenine dinucleotide| + H+ + 16-Ketoestradiol <=> H2O + NAD+|NAD|Nicotinamideadenine dinucleotide|DPN|Diphosphopyridinenucleotide|Nadide| + 3-Hydroxyestra-1,3,5(10)-trien-16-one

2918. R132619
   Estriol <=> H2O + 3-Hydroxyestra-1,3,5(10)-trien-16-one

2919. R135
   NADH|DPNH|Reducednicotinamide adenine dinucleotide| + H+ + Corotoxigenin-3-O-alpha-L-rhamnopyranoside <=> NAD+|NAD|Nicotinamideadenine dinucleotide|DPN|Diphosphopyridinenucleotide|Nadide| + Coroglaucigenin-3-o-alpha-L-rhamnopyranoside

2920. R908
   NADPH + H+ + Corotoxigenin-3-O-alpha-L-rhamnopyranoside <=> NADP+|NADP|Nicotinamideadenine dinucleotide phosphate|beta-Nicotinamideadenine dinucleotide phosphate|TPN|Triphosphopyridinenucleotide| + Coroglaucigenin-3-o-alpha-L-rhamnopyranoside

2921. R10438
   Hydrogen peroxide|H2O2|Oxydol| + Coroglaucigenin-3-o-alpha-L-rhamnopyranoside <=> 2 H2O + Corotoxigenin-3-O-alpha-L-rhamnopyranoside

2922. R13811
   NADPH + Oxygen + H+ + Corotoxigenin-3-O-alpha-L-rhamnopyranoside <=> H2O + NADP+|NADP|Nicotinamideadenine dinucleotide phosphate|beta-Nicotinamideadenine dinucleotide phosphate|TPN|Triphosphopyridinenucleotide| + Convallatoxin

2923. R813
   NADPH + H+ + 5alpha-Androstane-3,11,17-trione <=> NADP+|NADP|Nicotinamideadenine dinucleotide phosphate|beta-Nicotinamideadenine dinucleotide phosphate|TPN|Triphosphopyridinenucleotide| + 11-Ketoetiocholanolone

2924. R27576
   Thiamin diphosphate + Tetrahydrocortisone <=> alpha,beta-Dihydroxyethyl-TPP + 11-Ketoetiocholanolone

2925. R27572
   D-Glyceraldehyde + alpha,beta-Dihydroxyethyl-TPP <=> Thiamin diphosphate + Ribulose

2926. R302
   NADH|DPNH|Reducednicotinamide adenine dinucleotide| + H+ + Ribulose <=> NAD+|NAD|Nicotinamideadenine dinucleotide|DPN|Diphosphopyridinenucleotide|Nadide| + Xylitol

2927. R136
   NADH|DPNH|Reducednicotinamide adenine dinucleotide| + H+ + 6'''-Deamino-6'''-oxoneomycin C <=> NAD+|NAD|Nicotinamideadenine dinucleotide|DPN|Diphosphopyridinenucleotide|Nadide| + 6'''-Deamino-6'''-hydroxyneomycin C

2928. R910
   NADPH + H+ + 6'''-Deamino-6'''-oxoneomycin C <=> NADP+|NADP|Nicotinamideadenine dinucleotide phosphate|beta-Nicotinamideadenine dinucleotide phosphate|TPN|Triphosphopyridinenucleotide| + 6'''-Deamino-6'''-hydroxyneomycin C

2929. R10439
   Hydrogen peroxide|H2O2|Oxydol| + 6'''-Deamino-6'''-hydroxyneomycin C <=> 2 H2O + 6'''-Deamino-6'''-oxoneomycin C

2930. R7089
   H2O + NAD+|NAD|Nicotinamideadenine dinucleotide|DPN|Diphosphopyridinenucleotide|Nadide| + Neomycin B <=> NADH|DPNH|Reducednicotinamide adenine dinucleotide| + Ammonia + H+ + 6'''-Deamino-6'''-oxoneomycin C

2931. R7667
   H2O + NADP+|NADP|Nicotinamideadenine dinucleotide phosphate|beta-Nicotinamideadenine dinucleotide phosphate|TPN|Triphosphopyridinenucleotide| + Neomycin B <=> NADPH + Ammonia + H+ + 6'''-Deamino-6'''-oxoneomycin C

2932. R8707
   H2O + Oxygen + Neomycin B <=> Ammonia + Hydrogen peroxide|H2O2|Oxydol| + 6'''-Deamino-6'''-oxoneomycin C

2933. R47512
   Pyridoxamine phosphate + 6'''-Deamino-6'''-oxoneomycin C <=> Pyridoxal phosphate + Neomycin B

2934. R41320
   Acetyl-CoA|Acetylcoenzyme A| + Neomycin B <=> CoA|CoenzymeA|CoA-SH| + N3'-Acetylneomycin

2935. R2905
   NAD+|NAD|Nicotinamideadenine dinucleotide|DPN|Diphosphopyridinenucleotide|Nadide| + CoA|CoenzymeA|CoA-SH| + Indolepyruvate <=> NADH|DPNH|Reducednicotinamide adenine dinucleotide| + CO2 + H+ + S-2-(Indol-3-yl)acetyl-CoA

2936. R2956
   NAD+|NAD|Nicotinamideadenine dinucleotide|DPN|Diphosphopyridinenucleotide|Nadide| + CoA|CoenzymeA|CoA-SH| + Indole-3-acetaldehyde <=> NADH|DPNH|Reducednicotinamide adenine dinucleotide| + H+ + S-2-(Indol-3-yl)acetyl-CoA

2937. R3033
   NADPH + H+ + S-2-(Indol-3-yl)acetyl-CoA <=> NADP+|NADP|Nicotinamideadenine dinucleotide phosphate|beta-Nicotinamideadenine dinucleotide phosphate|TPN|Triphosphopyridinenucleotide| + CoA|CoenzymeA|CoA-SH| + Indole-3-acetaldehyde

2938. R2908
   NAD+|NAD|Nicotinamideadenine dinucleotide|DPN|Diphosphopyridinenucleotide|Nadide| + CoA|CoenzymeA|CoA-SH| + Phenylpyruvate <=> NADH|DPNH|Reducednicotinamide adenine dinucleotide| + CO2 + H+ + Phenylacetyl-CoA

2939. R137
   NAD+|NAD|Nicotinamideadenine dinucleotide|DPN|Diphosphopyridinenucleotide|Nadide| + Kikkanol D <=> NADH|DPNH|Reducednicotinamide adenine dinucleotide| + H+ + Kikkanol E

2940. R911
   NADP+|NADP|Nicotinamideadenine dinucleotide phosphate|beta-Nicotinamideadenine dinucleotide phosphate|TPN|Triphosphopyridinenucleotide| + Kikkanol D <=> NADPH + H+ + Kikkanol E

2941. R10440
   Hydrogen peroxide|H2O2|Oxydol| + Kikkanol D <=> 2 H2O + Kikkanol E

2942. R138
   NADH|DPNH|Reducednicotinamide adenine dinucleotide| + H+ + Atractyloside A <=> NAD+|NAD|Nicotinamideadenine dinucleotide|DPN|Diphosphopyridinenucleotide|Nadide| + Atractyloside B

2943. R917
   NADPH + H+ + Atractyloside A <=> NADP+|NADP|Nicotinamideadenine dinucleotide phosphate|beta-Nicotinamideadenine dinucleotide phosphate|TPN|Triphosphopyridinenucleotide| + Atractyloside B

2944. R819
   NADPH + H+ + 2alpha-Methyl-5alpha-androstane-3,17-dione <=> NADP+|NADP|Nicotinamideadenine dinucleotide phosphate|beta-Nicotinamideadenine dinucleotide phosphate|TPN|Triphosphopyridinenucleotide| + Metholone

2945. R5924
   NADH|DPNH|Reducednicotinamide adenine dinucleotide| + H+ + Stenbolone <=> NAD+|NAD|Nicotinamideadenine dinucleotide|DPN|Diphosphopyridinenucleotide|Nadide| + Metholone

2946. R6428
   NADPH + H+ + Stenbolone <=> NADP+|NADP|Nicotinamideadenine dinucleotide phosphate|beta-Nicotinamideadenine dinucleotide phosphate|TPN|Triphosphopyridinenucleotide| + Metholone

2947. R9402
   Oxygen + Metholone <=> Hydrogen peroxide|H2O2|Oxydol| + Stenbolone

2948. R5923
   NADH|DPNH|Reducednicotinamide adenine dinucleotide| + H+ + 17beta-Hydroxy-2-methylandrost-1,4-dien-3-one <=> NAD+|NAD|Nicotinamideadenine dinucleotide|DPN|Diphosphopyridinenucleotide|Nadide| + Stenbolone

2949. R6423
   NADPH + H+ + 17beta-Hydroxy-2-methylandrost-1,4-dien-3-one <=> NADP+|NADP|Nicotinamideadenine dinucleotide phosphate|beta-Nicotinamideadenine dinucleotide phosphate|TPN|Triphosphopyridinenucleotide| + Stenbolone

2950. R9397
   Oxygen + Stenbolone <=> Hydrogen peroxide|H2O2|Oxydol| + 17beta-Hydroxy-2-methylandrost-1,4-dien-3-one

2951. R22964
   S-Adenosyl-L-methionine|S-Adenosylmethionine|AdoMet|SAM| + Boldenone <=> S-Adenosyl-L-homocysteine|S-Adenosylhomocysteine| + H+ + 17beta-Hydroxy-2-methylandrost-1,4-dien-3-one

2952. R24830
   S-Adenosyl-L-methionine|S-Adenosylmethionine|AdoMet|SAM| + Boldenone <=> S-Adenosyl-L-homocysteine|S-Adenosylhomocysteine| + 17beta-Hydroxy-2-methylandrost-1,4-dien-3-one

2953. R26793
   5,10-Methylenetetrahydrofolate + Boldenone <=> Dihydrofolate + 17beta-Hydroxy-2-methylandrost-1,4-dien-3-one

2954. R26982
   5,10-Methylenetetrahydromethanopterin + Boldenone <=> 7,8-Dihydromethanopterin + 17beta-Hydroxy-2-methylandrost-1,4-dien-3-one

2955. R26760
   Fumarate + 5,10-Methylenetetrahydromethanopterin <=> Mesaconate + 7,8-Dihydromethanopterin

2956. R11098
   Oxygen + Mesaconate <=> Pyruvate + Glyoxylate

2957. R2927
   NADH|DPNH|Reducednicotinamide adenine dinucleotide| + CO2 + H+ + S-Acetylphosphopantetheine <=> NAD+|NAD|Nicotinamideadenine dinucleotide|DPN|Diphosphopyridinenucleotide|Nadide| + Pyruvate + Pantetheine 4'-phosphate

2958. R2890
   NADPH + CO2 + H+ + S-Acetylphosphopantetheine <=> NADP+|NADP|Nicotinamideadenine dinucleotide phosphate|beta-Nicotinamideadenine dinucleotide phosphate|TPN|Triphosphopyridinenucleotide| + 3-Oxopropanoate + Pantetheine 4'-phosphate

2959. R3010
   NADH|DPNH|Reducednicotinamide adenine dinucleotide| + H+ + S-Acetylphosphopantetheine <=> NAD+|NAD|Nicotinamideadenine dinucleotide|DPN|Diphosphopyridinenucleotide|Nadide| + Acetaldehyde + Pantetheine 4'-phosphate

2960. R3085
   NADPH + H+ + S-Acetylphosphopantetheine <=> NADP+|NADP|Nicotinamideadenine dinucleotide phosphate|beta-Nicotinamideadenine dinucleotide phosphate|TPN|Triphosphopyridinenucleotide| + Acetaldehyde + Pantetheine 4'-phosphate

2961. R3142
   NADP+|NADP|Nicotinamideadenine dinucleotide phosphate|beta-Nicotinamideadenine dinucleotide phosphate|TPN|Triphosphopyridinenucleotide| + Acetaldehyde + Pantetheine 4'-phosphate <=> NADPH + S-Acetylphosphopantetheine

2962. R27690
   Orthophosphate + S-Acetylphosphopantetheine <=> Acetyl phosphate + Pantetheine 4'-phosphate

2963. R27728
   Acetyl-CoA|Acetylcoenzyme A| + S-Acetylphosphopantetheine <=> Acetoacetyl-CoA + Pantetheine 4'-phosphate

2964. R27768
   Propanoyl-CoA + S-Acetylphosphopantetheine <=> Pantetheine 4'-phosphate + 2-Methylacetoacetyl-CoA

2965. R27772
   S-Acetylphosphopantetheine + Acetyl-[acyl-carrier protein] <=> Pantetheine 4'-phosphate + Acetoacetyl-[acp]

2966. R28051
   CoA|CoenzymeA|CoA-SH| + S-Acetylphosphopantetheine <=> Acetyl-CoA|Acetylcoenzyme A| + Pantetheine 4'-phosphate

2967. R28420
   D-Glucose + S-Acetylphosphopantetheine <=> Pantetheine 4'-phosphate + 6-Acetyl-D-glucose

2968. R28711
   L-Serine + S-Acetylphosphopantetheine <=> O-Acetyl-L-serine + Pantetheine 4'-phosphate

2969. R29179
   Choline + S-Acetylphosphopantetheine <=> Pantetheine 4'-phosphate + Acetylcholine

2970. R29571
   Methanol + S-Acetylphosphopantetheine <=> Pantetheine 4'-phosphate + Methyl acetate

2971. R29793
   Phenol + S-Acetylphosphopantetheine <=> Phenyl acetate + Pantetheine 4'-phosphate

2972. R30238
   Cellobiose + S-Acetylphosphopantetheine <=> Pantetheine 4'-phosphate + Acetyl-maltose

2973. R30679
   L-Homoserine + S-Acetylphosphopantetheine <=> O-Acetyl-L-homoserine + Pantetheine 4'-phosphate

2974. R31016
   N-Acetylneuraminate + S-Acetylphosphopantetheine <=> Pantetheine 4'-phosphate + N-Acetyl-7-O-acetylneuraminate

2975. R31017
   N-Acetylneuraminate + S-Acetylphosphopantetheine <=> Pantetheine 4'-phosphate + N-Acetyl-4-O-acetylneuraminate

2976. R31018
   N-Acetylneuraminate + S-Acetylphosphopantetheine <=> Pantetheine 4'-phosphate + N-Acetyl-9-O-acetylneuraminate

2977. R31402
   ADP-ribose + S-Acetylphosphopantetheine <=> Pantetheine 4'-phosphate + O-Acetyl-ADP-ribose

2978. R31625
   L-Carnitine + S-Acetylphosphopantetheine <=> Pantetheine 4'-phosphate + O-Acetylcarnitine

2979. R32062
   (-)-Menthol + S-Acetylphosphopantetheine <=> Pantetheine 4'-phosphate + (-)-Menthyl acetate

2980. R32364
   Ethanol + S-Acetylphosphopantetheine <=> Ethyl acetate + Pantetheine 4'-phosphate

2981. R32681
   Hydroquinone + S-Acetylphosphopantetheine <=> Pantetheine 4'-phosphate + 4-Hydroxyphenyl acetate

2982. R32842
   Testosterone + S-Acetylphosphopantetheine <=> Pantetheine 4'-phosphate + Testosterone acetate

2983. R33004
   Benzyl alcohol + S-Acetylphosphopantetheine <=> Pantetheine 4'-phosphate + Benzyl acetate

2984. R33170
   Dihydrolipoamide + S-Acetylphosphopantetheine <=> Pantetheine 4'-phosphate + S-Acetyldihydrolipoamide

2985. R33348
   Coniferyl alcohol + S-Acetylphosphopantetheine <=> Pantetheine 4'-phosphate + Coniferyl acetate

2986. R33508
   beta-D-Galactoside + S-Acetylphosphopantetheine <=> Pantetheine 4'-phosphate + 6-Acetyl-beta-D-galactoside

2987. R33773
   Tropine + S-Acetylphosphopantetheine <=> Pantetheine 4'-phosphate + Acetyltropine

2988. R33944
   Cortisol + S-Acetylphosphopantetheine <=> Pantetheine 4'-phosphate + Cortisol 21-acetate

2989. R34092
   Cortisone + S-Acetylphosphopantetheine <=> Pantetheine 4'-phosphate + Cortisone acetate

2990. R34232
   Salicylate + S-Acetylphosphopantetheine <=> Pantetheine 4'-phosphate + Aspirin

2991. R34436
   Cyclohexanol + S-Acetylphosphopantetheine <=> Pantetheine 4'-phosphate + Cyclohexyl acetate

2992. R34582
   Cephalosporin C + Pantetheine 4'-phosphate <=> Deacetylcephalosporin C + S-Acetylphosphopantetheine

2993. R2436
   NADH|DPNH|Reducednicotinamide adenine dinucleotide| + H+ + Cephalosporin C <=> NAD+|NAD|Nicotinamideadenine dinucleotide|DPN|Diphosphopyridinenucleotide|Nadide| + Acetaldehyde + Deacetylcephalosporin C

2994. R2737
   NADPH + H+ + Cephalosporin C <=> NADP+|NADP|Nicotinamideadenine dinucleotide phosphate|beta-Nicotinamideadenine dinucleotide phosphate|TPN|Triphosphopyridinenucleotide| + Acetaldehyde + Deacetylcephalosporin C

2995. R12898
   NADPH + Oxygen + H+ + Deacetoxycephalosporin C <=> H2O + NADP+|NADP|Nicotinamideadenine dinucleotide phosphate|beta-Nicotinamideadenine dinucleotide phosphate|TPN|Triphosphopyridinenucleotide| + Deacetylcephalosporin C

2996. R14978
   NADH|DPNH|Reducednicotinamide adenine dinucleotide| + Oxygen + H+ + Deacetoxycephalosporin C <=> H2O + NAD+|NAD|Nicotinamideadenine dinucleotide|DPN|Diphosphopyridinenucleotide|Nadide| + Deacetylcephalosporin C

2997. R18941
   2 NADPH + Oxygen + H+ + Cephalosporin C <=> H2O + 2 NADP+|NADP|Nicotinamideadenine dinucleotide phosphate|beta-Nicotinamideadenine dinucleotide phosphate|TPN|Triphosphopyridinenucleotide| + Acetate + Deacetylcephalosporin C

2998. R19684
   2 NADPH + Oxygen + H+ + O-Carbamoyl-deacetylcephalosporin C <=> H2O + 2 NADP+|NADP|Nicotinamideadenine dinucleotide phosphate|beta-Nicotinamideadenine dinucleotide phosphate|TPN|Triphosphopyridinenucleotide| + Carbamate + Deacetylcephalosporin C

2999. R12370
   Oxygen + Oxamate + 3-Aminopropanesulfonate <=> CO2 + Sulfite + Carbamate + 3-Aminopropanal

3000. R12436
   Oxygen + Oxamate + 2-Hydroxyethanesulfonate <=> CO2 + Sulfite + Glycolaldehyde + Carbamate

3001. R17130
   NADPH + Oxygen + H+ + Oxamate <=> H2O + NADP+|NADP|Nicotinamideadenine dinucleotide phosphate|beta-Nicotinamideadenine dinucleotide phosphate|TPN|Triphosphopyridinenucleotide| + CO2 + Carbamate

3002. R17254
   NADH|DPNH|Reducednicotinamide adenine dinucleotide| + Oxygen + H+ + Oxamate <=> H2O + NAD+|NAD|Nicotinamideadenine dinucleotide|DPN|Diphosphopyridinenucleotide|Nadide| + CO2 + Carbamate

3003. R17773
   2 NADPH + Oxygen + H+ + Felbamate <=> H2O + 2 NADP+|NADP|Nicotinamideadenine dinucleotide phosphate|beta-Nicotinamideadenine dinucleotide phosphate|TPN|Triphosphopyridinenucleotide| + Carbamate + 2-Phenyl-1,3-propanediol monocarbamate

3004. R17791
   2 NADPH + Oxygen + H+ + Chlorphenesin carbamate <=> H2O + 2 NADP+|NADP|Nicotinamideadenine dinucleotide phosphate|beta-Nicotinamideadenine dinucleotide phosphate|TPN|Triphosphopyridinenucleotide| + Carbamate + Chlorphenesin

3005. R18327
   2 NADPH + Oxygen + H+ + Saxitoxin <=> H2O + 2 NADP+|NADP|Nicotinamideadenine dinucleotide phosphate|beta-Nicotinamideadenine dinucleotide phosphate|TPN|Triphosphopyridinenucleotide| + Carbamate + Decarbamoylsaxitoxin

3006. R18635
   2 NADPH + Oxygen + H+ + Gonyautoxin 1 <=> H2O + 2 NADP+|NADP|Nicotinamideadenine dinucleotide phosphate|beta-Nicotinamideadenine dinucleotide phosphate|TPN|Triphosphopyridinenucleotide| + Carbamate + Decarbamoylgonyautoxin 1